ecYeastGEM_LpH (SysBioChalmers/workshops): Reactions with no subsystem (part 11 of 20)
Organism: Saccharomyces cerevisiae S288C
4272 reactions and 1137 genes.

2289. IPC synthase (PI (1-18:0, 2-16:1) ceramide-2 (C26)) (No1)
   ceramide-2 (C26) [Golgi] + 1-phosphatidyl-1D-myo-inositol (1-18:0, 2-16:1) [Golgi membrane] + 2.8144e-07 prot_P36107 [cytoplasm] + 2.8144e-07 prot_Q06346 [cytoplasm] => inositol-P-ceramide B (C26) [Golgi] + diglyceride (1-18:0, 2-16:1) [Golgi membrane]
   Genes: KEI1 [YDR367W] and AUR1 [YKL004W]

2290. IPC synthase (PI (1-18:1, 2-16:1) ceramide-2 (C26)) (No1)
   ceramide-2 (C26) [Golgi] + 1-phosphatidyl-1D-myo-inositol (1-18:1, 2-16:1) [Golgi membrane] + 2.8144e-07 prot_P36107 [cytoplasm] + 2.8144e-07 prot_Q06346 [cytoplasm] => inositol-P-ceramide B (C26) [Golgi] + diglyceride (1-18:1, 2-16:1) [Golgi membrane]
   Genes: KEI1 [YDR367W] and AUR1 [YKL004W]

2291. IPC synthase (PI (1-16:0, 2-18:1) ceramide-2 (C26)) (No1)
   ceramide-2 (C26) [Golgi] + 1-phosphatidyl-1D-myo-inositol (1-16:0, 2-18:1) [Golgi membrane] + 2.8144e-07 prot_P36107 [cytoplasm] + 2.8144e-07 prot_Q06346 [cytoplasm] => inositol-P-ceramide B (C26) [Golgi] + diglyceride (1-16:0, 2-18:1) [Golgi membrane]
   Genes: KEI1 [YDR367W] and AUR1 [YKL004W]

2292. IPC synthase (PI (1-16:1, 2-18:1) ceramide-2 (C26)) (No1)
   ceramide-2 (C26) [Golgi] + 1-phosphatidyl-1D-myo-inositol (1-16:1, 2-18:1) [Golgi membrane] + 2.8144e-07 prot_P36107 [cytoplasm] + 2.8144e-07 prot_Q06346 [cytoplasm] => inositol-P-ceramide B (C26) [Golgi] + diglyceride (1-16:1, 2-18:1) [Golgi membrane]
   Genes: KEI1 [YDR367W] and AUR1 [YKL004W]

2293. IPC synthase (PI (1-18:0, 2-18:1) ceramide-2 (C26)) (No1)
   ceramide-2 (C26) [Golgi] + 1-phosphatidyl-1D-myo-inositol (1-18:0, 2-18:1) [Golgi membrane] + 2.8144e-07 prot_P36107 [cytoplasm] + 2.8144e-07 prot_Q06346 [cytoplasm] => inositol-P-ceramide B (C26) [Golgi] + diglyceride (1-18:0, 2-18:1) [Golgi membrane]
   Genes: KEI1 [YDR367W] and AUR1 [YKL004W]

2294. IPC synthase (PI (1-18:1, 2-18:1) ceramide-2 (C26)) (No1)
   ceramide-2 (C26) [Golgi] + 1-phosphatidyl-1D-myo-inositol (1-18:1, 2-18:1) [Golgi membrane] + 2.8144e-07 prot_P36107 [cytoplasm] + 2.8144e-07 prot_Q06346 [cytoplasm] => inositol-P-ceramide B (C26) [Golgi] + diglyceride (1-18:1, 2-18:1) [Golgi membrane]
   Genes: KEI1 [YDR367W] and AUR1 [YKL004W]

2295. IPC synthase (PI (1-16:0, 2-16:1) ceramide-3 (C24)) (No1)
   ceramide-3 (C24) [Golgi] + 1-phosphatidyl-1D-myo-inositol (1-16:0, 2-16:1) [Golgi membrane] + 2.8144e-07 prot_P36107 [cytoplasm] + 2.8144e-07 prot_Q06346 [cytoplasm] => inositol-P-ceramide C (C24) [Golgi] + diglyceride (1-16:0, 2-16:1) [Golgi membrane]
   Genes: KEI1 [YDR367W] and AUR1 [YKL004W]

2296. inositol-P-ceramide C (C24) [Golgi] SLIME rxn
   inositol-P-ceramide C (C24) [Golgi] => 0.926263 inositol-P-ceramide backbone [Golgi] + 0.284483 C18:0 chain [cytoplasm] + 0.368644 C24:0 chain [cytoplasm]

2297. IPC transport
   inositol-P-ceramide C (C24) [Golgi] => inositol-P-ceramide C (C24) [endoplasmic reticulum]

2298. IPC transport (reversible)
   inositol-P-ceramide C (C24) [endoplasmic reticulum] => inositol-P-ceramide C (C24) [Golgi]

2299. IPC synthase (PI (1-16:1, 2-16:1) ceramide-3 (C24)) (No1)
   ceramide-3 (C24) [Golgi] + 1-phosphatidyl-1D-myo-inositol (1-16:1, 2-16:1) [Golgi membrane] + 2.8144e-07 prot_P36107 [cytoplasm] + 2.8144e-07 prot_Q06346 [cytoplasm] => inositol-P-ceramide C (C24) [Golgi] + diglyceride (1-16:1, 2-16:1) [Golgi membrane]
   Genes: KEI1 [YDR367W] and AUR1 [YKL004W]

2300. draw_prot_P36126
   195.202 prot_pool => prot_P36126  (cytoplasm)
   Genes: SPO14 [YKR031C]

2301. draw_prot_P36143
   69.7231 prot_pool => prot_P36143  (cytoplasm)
   Genes: GLG1 [YKR058W]

2302. draw_prot_P36156
   43.2731 prot_pool => prot_P36156  (cytoplasm)
   Genes: ECM4 [YKR076W]

2303. draw_prot_P36165
   102.716 prot_pool => prot_P36165  (cytoplasm)
   Genes: TGL4 [YKR089C]

2304. draw_prot_P36973
   19.9857 prot_pool => prot_P36973  (cytoplasm)
   Genes: APT2 [YDR441C]

2305. draw_prot_P37293
   32.8041 prot_pool => prot_P37293  (cytoplasm)
   Genes: NAT2 [YGR147C]

2306. draw_prot_P37296
   101.66 prot_pool => prot_P37296  (cytoplasm)
   Genes: STV1 [YMR054W]

2307. draw_prot_P37297
   214.605 prot_pool => prot_P37297  (cytoplasm)
   Genes: STT4 [YLR305C]

2308. draw_prot_P38066
   38.3316 prot_pool => prot_P38066  (cytoplasm)
   Genes: RIB1 [YBL033C]

2309. draw_prot_P38071
   42.0663 prot_pool => prot_P38071  (cytoplasm)
   Genes: ETR1 [YBR026C]

2310. draw_prot_P38122
   34.4645 prot_pool => prot_P38122  (cytoplasm)
   Genes: ECM31 [YBR176W]

2311. draw_prot_P38130
   47.4818 prot_pool => prot_P38130  (cytoplasm)
   Genes: KTR3 [YBR205W]

2312. draw_prot_P38131
   54.5553 prot_pool => prot_P38131  (cytoplasm)
   Genes: KTR4 [YBR199W]

2313. draw_prot_P38138
   110.265 prot_pool => prot_P38138  (cytoplasm)
   Genes: ROT2 [YBR229C]

2314. draw_prot_P38139
   43.2863 prot_pool => prot_P38139  (cytoplasm)
   Genes: LDH1 [YBR204C]

2315. draw_prot_P38143
   18.4058 prot_pool => prot_P38143  (cytoplasm)
   Genes: GPX2 [YBR244W]

2316. draw_prot_P38149
   98.0697 prot_pool => prot_P38149  (cytoplasm)
   Genes: DUG2 [YBR281C]

2317. draw_prot_P38169
   52.4291 prot_pool => prot_P38169  (cytoplasm)
   Genes: BNA4 [YBL098W]

2318. draw_prot_P38211
   50.7581 prot_pool => prot_P38211  (cytoplasm)
   Genes: GPI18 [YBR004C]

2319. draw_prot_P38218
   19.9375 prot_pool => prot_P38218  (cytoplasm)
   Genes: POA1 [YBR022W]

2320. draw_prot_P38226
   45.5146 prot_pool => prot_P38226  (cytoplasm)
   Genes: CST26 [YBR042C]

2321. lysoPI acyltransferase (1-18:0, 2-16:1), ER membrane (No1)
   stearoyl-CoA [endoplasmic reticulum membrane] + sn-2-acyl-1-lysophosphatidylinositol (16:1) [endoplasmic reticulum membrane] + 0.0047081 prot_P38226 [cytoplasm] => CoA [endoplasmic reticulum membrane] + 1-phosphatidyl-1D-myo-inositol (1-18:0, 2-16:1) [endoplasmic reticulum membrane]
   Genes: CST26 [YBR042C]

2322. 1-phosphatidyl-1D-myo-inositol (1-18:0, 2-16:1) transport, ER membrane-Golgi membrane
   1-phosphatidyl-1D-myo-inositol (1-18:0, 2-16:1) [endoplasmic reticulum membrane] => 1-phosphatidyl-1D-myo-inositol (1-18:0, 2-16:1) [Golgi membrane]

2323. 1-phosphatidyl-1D-myo-inositol (1-18:0, 2-16:1) transport, ER membrane-Golgi membrane (reversible)
   1-phosphatidyl-1D-myo-inositol (1-18:0, 2-16:1) [Golgi membrane] => 1-phosphatidyl-1D-myo-inositol (1-18:0, 2-16:1) [endoplasmic reticulum membrane]

2324. 1-phosphatidyl-1D-myo-inositol (1-18:0, 2-16:1) transport, ER membrane-vacuolar membrane
   1-phosphatidyl-1D-myo-inositol (1-18:0, 2-16:1) [endoplasmic reticulum membrane] => 1-phosphatidyl-1D-myo-inositol (1-18:0, 2-16:1) [vacuolar membrane]

2325. 1-phosphatidyl-1D-myo-inositol (1-18:0, 2-16:1) transport, ER membrane-vacuolar membrane (reversible)
   1-phosphatidyl-1D-myo-inositol (1-18:0, 2-16:1) [vacuolar membrane] => 1-phosphatidyl-1D-myo-inositol (1-18:0, 2-16:1) [endoplasmic reticulum membrane]

2326. 1-phosphatidyl-1D-myo-inositol (1-18:0, 2-16:1) transport, ER membrane-cell envelope
   1-phosphatidyl-1D-myo-inositol (1-18:0, 2-16:1) [endoplasmic reticulum membrane] => 1-phosphatidyl-1D-myo-inositol (1-18:0, 2-16:1) [cell envelope]

2327. 1-phosphatidyl-1D-myo-inositol (1-18:0, 2-16:1) transport, ER membrane-cell envelope (reversible)
   1-phosphatidyl-1D-myo-inositol (1-18:0, 2-16:1) [cell envelope] => 1-phosphatidyl-1D-myo-inositol (1-18:0, 2-16:1) [endoplasmic reticulum membrane]

2328. 1-phosphatidyl-1D-myo-inositol (1-18:0, 2-16:1) transport, ER membrane-nucleus
   1-phosphatidyl-1D-myo-inositol (1-18:0, 2-16:1) [endoplasmic reticulum membrane] => 1-phosphatidyl-1D-myo-inositol (1-18:0, 2-16:1) [nucleus]

2329. 1-phosphatidyl-1D-myo-inositol (1-18:0, 2-16:1) transport, ER membrane-nucleus (reversible)
   1-phosphatidyl-1D-myo-inositol (1-18:0, 2-16:1) [nucleus] => 1-phosphatidyl-1D-myo-inositol (1-18:0, 2-16:1) [endoplasmic reticulum membrane]

2330. 1-phosphatidyl-1D-myo-inositol (1-18:0, 2-16:1) transport, cytoplasm-ER membrane (reversible)
   1-phosphatidyl-1D-myo-inositol (1-18:0, 2-16:1) [endoplasmic reticulum membrane] => 1-phosphatidyl-1D-myo-inositol (1-18:0, 2-16:1) [cytoplasm]

2331. 1-phosphatidyl-1D-myo-inositol (1-18:0, 2-16:1) [cytoplasm] SLIME rxn
   1-phosphatidyl-1D-myo-inositol (1-18:0, 2-16:1) => 0.837082 1-phosphatidyl-1D-myo-inositol backbone + 0.254413 C16:1 chain + 0.284483 C18:0 chain  (cytoplasm)

2332. lipid backbone pseudoreaction
   0.00712343 1-phosphatidyl-1D-myo-inositol backbone + 0.0274028 ergosterol + 0.00701571 ergosterol ester backbone + 0.00152575 fatty acid backbone + 0.00613434 phosphatidyl-L-serine backbone + 0.0265782 phosphatidylcholine backbone + 0.00714302 phosphatidylethanolamine backbone + 0.00706859 triglyceride backbone => lipid backbone  (cytoplasm)

2333. 1-phosphatidyl-1D-myo-inositol (1-18:0, 2-16:1) transport, cytoplasm-ER membrane
   1-phosphatidyl-1D-myo-inositol (1-18:0, 2-16:1) [cytoplasm] => 1-phosphatidyl-1D-myo-inositol (1-18:0, 2-16:1) [endoplasmic reticulum membrane]

2334. lysoPI acyltransferase (1-18:0, 2-16:1), ER membrane (reversible) (No1)
   CoA [endoplasmic reticulum membrane] + 1-phosphatidyl-1D-myo-inositol (1-18:0, 2-16:1) [endoplasmic reticulum membrane] + 5.3112e-05 prot_P38226 [cytoplasm] => stearoyl-CoA [endoplasmic reticulum membrane] + sn-2-acyl-1-lysophosphatidylinositol (16:1) [endoplasmic reticulum membrane]
   Genes: CST26 [YBR042C]

2335. stearoyl-CoA transport, cytoplasm-ER membrane (reversible)
   stearoyl-CoA [endoplasmic reticulum membrane] => stearoyl-CoA [cytoplasm]

2336. stearoyl-CoA transport, cytoplasm-ER membrane
   stearoyl-CoA [cytoplasm] => stearoyl-CoA [endoplasmic reticulum membrane]

2337. lysoPI acyltransferase (1-18:0, 2-18:1), ER membrane (No1)
   stearoyl-CoA [endoplasmic reticulum membrane] + sn-2-acyl-1-lysophosphatidylinositol (18:1) [endoplasmic reticulum membrane] + 0.0047081 prot_P38226 [cytoplasm] => CoA [endoplasmic reticulum membrane] + 1-phosphatidyl-1D-myo-inositol (1-18:0, 2-18:1) [endoplasmic reticulum membrane]
   Genes: CST26 [YBR042C]

2338. 1-phosphatidyl-1D-myo-inositol (1-18:0, 2-18:1) transport, ER membrane-Golgi membrane
   1-phosphatidyl-1D-myo-inositol (1-18:0, 2-18:1) [endoplasmic reticulum membrane] => 1-phosphatidyl-1D-myo-inositol (1-18:0, 2-18:1) [Golgi membrane]

2339. 1-phosphatidyl-1D-myo-inositol (1-18:0, 2-18:1) transport, ER membrane-Golgi membrane (reversible)
   1-phosphatidyl-1D-myo-inositol (1-18:0, 2-18:1) [Golgi membrane] => 1-phosphatidyl-1D-myo-inositol (1-18:0, 2-18:1) [endoplasmic reticulum membrane]

2340. 1-phosphatidyl-1D-myo-inositol (1-18:0, 2-18:1) transport, ER membrane-vacuolar membrane
   1-phosphatidyl-1D-myo-inositol (1-18:0, 2-18:1) [endoplasmic reticulum membrane] => 1-phosphatidyl-1D-myo-inositol (1-18:0, 2-18:1) [vacuolar membrane]

2341. 1-phosphatidyl-1D-myo-inositol (1-18:0, 2-18:1) transport, ER membrane-vacuolar membrane (reversible)
   1-phosphatidyl-1D-myo-inositol (1-18:0, 2-18:1) [vacuolar membrane] => 1-phosphatidyl-1D-myo-inositol (1-18:0, 2-18:1) [endoplasmic reticulum membrane]

2342. 1-phosphatidyl-1D-myo-inositol (1-18:0, 2-18:1) transport, ER membrane-cell envelope
   1-phosphatidyl-1D-myo-inositol (1-18:0, 2-18:1) [endoplasmic reticulum membrane] => 1-phosphatidyl-1D-myo-inositol (1-18:0, 2-18:1) [cell envelope]

2343. 1-phosphatidyl-1D-myo-inositol (1-18:0, 2-18:1) transport, ER membrane-cell envelope (reversible)
   1-phosphatidyl-1D-myo-inositol (1-18:0, 2-18:1) [cell envelope] => 1-phosphatidyl-1D-myo-inositol (1-18:0, 2-18:1) [endoplasmic reticulum membrane]

2344. 1-phosphatidyl-1D-myo-inositol (1-18:0, 2-18:1) transport, ER membrane-nucleus
   1-phosphatidyl-1D-myo-inositol (1-18:0, 2-18:1) [endoplasmic reticulum membrane] => 1-phosphatidyl-1D-myo-inositol (1-18:0, 2-18:1) [nucleus]

2345. 1-phosphatidyl-1D-myo-inositol (1-18:0, 2-18:1) transport, ER membrane-nucleus (reversible)
   1-phosphatidyl-1D-myo-inositol (1-18:0, 2-18:1) [nucleus] => 1-phosphatidyl-1D-myo-inositol (1-18:0, 2-18:1) [endoplasmic reticulum membrane]

2346. 1-phosphatidyl-1D-myo-inositol (1-18:0, 2-18:1) transport, cytoplasm-ER membrane (reversible)
   1-phosphatidyl-1D-myo-inositol (1-18:0, 2-18:1) [endoplasmic reticulum membrane] => 1-phosphatidyl-1D-myo-inositol (1-18:0, 2-18:1) [cytoplasm]

2347. 1-phosphatidyl-1D-myo-inositol (1-18:0, 2-18:1) [cytoplasm] SLIME rxn
   1-phosphatidyl-1D-myo-inositol (1-18:0, 2-18:1) => 0.865136 1-phosphatidyl-1D-myo-inositol backbone + 0.284483 C18:0 chain + 0.282467 C18:1 chain  (cytoplasm)

2348. 1-phosphatidyl-1D-myo-inositol (1-18:0, 2-18:1) transport, cytoplasm-ER membrane
   1-phosphatidyl-1D-myo-inositol (1-18:0, 2-18:1) [cytoplasm] => 1-phosphatidyl-1D-myo-inositol (1-18:0, 2-18:1) [endoplasmic reticulum membrane]

2349. lysoPI acyltransferase (1-18:0, 2-18:1), ER membrane (reversible) (No1)
   CoA [endoplasmic reticulum membrane] + 1-phosphatidyl-1D-myo-inositol (1-18:0, 2-18:1) [endoplasmic reticulum membrane] + 5.3112e-05 prot_P38226 [cytoplasm] => stearoyl-CoA [endoplasmic reticulum membrane] + sn-2-acyl-1-lysophosphatidylinositol (18:1) [endoplasmic reticulum membrane]
   Genes: CST26 [YBR042C]

2350. sn-2-acyl-1-lysophosphatidylinositol (18:1) [endoplasmic reticulum membrane] SLIME rxn
   sn-2-acyl-1-lysophosphatidylinositol (18:1) [endoplasmic reticulum membrane] => 0.592621 sn-2-acyl-1-lysophosphatidylinositol backbone [endoplasmic reticulum membrane] + 0.282467 C18:1 chain [cytoplasm]

2351. sn-2-acyl-1-lysophosphatidylinositol transport
   sn-2-acyl-1-lysophosphatidylinositol backbone [endoplasmic reticulum membrane] => sn-2-acyl-1-lysophosphatidylinositol backbone [cytoplasm]

2352. IPC synthase (PI (1-18:0, 2-18:1) ceramide-3 (C24)) (No1)
   ceramide-3 (C24) [Golgi] + 1-phosphatidyl-1D-myo-inositol (1-18:0, 2-18:1) [Golgi membrane] + 2.8144e-07 prot_P36107 [cytoplasm] + 2.8144e-07 prot_Q06346 [cytoplasm] => inositol-P-ceramide C (C24) [Golgi] + diglyceride (1-18:0, 2-18:1) [Golgi membrane]
   Genes: KEI1 [YDR367W] and AUR1 [YKL004W]

2353. IPC synthase (PI (1-18:0, 2-18:1) ceramide-3 (C26)) (No1)
   ceramide-3 (C26) [Golgi] + 1-phosphatidyl-1D-myo-inositol (1-18:0, 2-18:1) [Golgi membrane] + 2.8144e-07 prot_P36107 [cytoplasm] + 2.8144e-07 prot_Q06346 [cytoplasm] => inositol-P-ceramide C (C26) [Golgi] + diglyceride (1-18:0, 2-18:1) [Golgi membrane]
   Genes: KEI1 [YDR367W] and AUR1 [YKL004W]

2354. inositol-P-ceramide C (C26) [Golgi] SLIME rxn
   inositol-P-ceramide C (C26) [Golgi] => 0.954317 inositol-P-ceramide backbone [Golgi] + 0.284483 C18:0 chain [cytoplasm] + 0.396698 C26:0 chain [cytoplasm]

2355. IPC transport
   inositol-P-ceramide C (C26) [Golgi] => inositol-P-ceramide C (C26) [endoplasmic reticulum]

2356. IPC transport (reversible)
   inositol-P-ceramide C (C26) [endoplasmic reticulum] => inositol-P-ceramide C (C26) [Golgi]

2357. IPC synthase (PI (1-18:0, 2-18:1) ceramide-4 (C24)) (No1)
   ceramide-4 (C24) [Golgi] + 1-phosphatidyl-1D-myo-inositol (1-18:0, 2-18:1) [Golgi membrane] + 2.8144e-07 prot_P36107 [cytoplasm] + 2.8144e-07 prot_Q06346 [cytoplasm] => inositol-P-ceramide D (C24) [Golgi] + diglyceride (1-18:0, 2-18:1) [Golgi membrane]
   Genes: KEI1 [YDR367W] and AUR1 [YKL004W]

2358. inositol-P-ceramide D (C24) [Golgi] SLIME rxn
   inositol-P-ceramide D (C24) [Golgi] => 0.942262 inositol-P-ceramide backbone [Golgi] + 0.284483 C18:0 chain [cytoplasm] + 0.368644 C24:0 chain [cytoplasm]

2359. IPC transport
   inositol-P-ceramide D (C24) [Golgi] => inositol-P-ceramide D (C24) [endoplasmic reticulum]

2360. IPC transport (reversible)
   inositol-P-ceramide D (C24) [endoplasmic reticulum] => inositol-P-ceramide D (C24) [Golgi]

2361. IPC synthase (PI (1-18:0, 2-18:1) ceramide-4 (C26)) (No1)
   ceramide-4 (C26) [Golgi] + 1-phosphatidyl-1D-myo-inositol (1-18:0, 2-18:1) [Golgi membrane] + 2.8144e-07 prot_P36107 [cytoplasm] + 2.8144e-07 prot_Q06346 [cytoplasm] => inositol-P-ceramide D (C26) [Golgi] + diglyceride (1-18:0, 2-18:1) [Golgi membrane]
   Genes: KEI1 [YDR367W] and AUR1 [YKL004W]

2362. inositol-P-ceramide D (C26) [Golgi] SLIME rxn
   inositol-P-ceramide D (C26) [Golgi] => 0.970316 inositol-P-ceramide backbone [Golgi] + 0.284483 C18:0 chain [cytoplasm] + 0.396698 C26:0 chain [cytoplasm]

2363. IPC transport
   inositol-P-ceramide D (C26) [Golgi] => inositol-P-ceramide D (C26) [endoplasmic reticulum]

2364. IPC transport (reversible)
   inositol-P-ceramide D (C26) [endoplasmic reticulum] => inositol-P-ceramide D (C26) [Golgi]

2365. stearoyl-CoA transport, cytoplasm-lipid particle
   stearoyl-CoA [cytoplasm] => stearoyl-CoA [lipid particle]

2366. stearoyl-CoA transport, cytoplasm-lipid particle (reversible)
   stearoyl-CoA [lipid particle] => stearoyl-CoA [cytoplasm]

2367. sn-2-acyl-1-lysophosphatidylinositol (16:1) [endoplasmic reticulum membrane] SLIME rxn
   sn-2-acyl-1-lysophosphatidylinositol (16:1) [endoplasmic reticulum membrane] => 0.564567 sn-2-acyl-1-lysophosphatidylinositol backbone [endoplasmic reticulum membrane] + 0.254413 C16:1 chain [cytoplasm]

2368. IPC synthase (PI (1-18:0, 2-16:1) ceramide-3 (C24)) (No1)
   ceramide-3 (C24) [Golgi] + 1-phosphatidyl-1D-myo-inositol (1-18:0, 2-16:1) [Golgi membrane] + 2.8144e-07 prot_P36107 [cytoplasm] + 2.8144e-07 prot_Q06346 [cytoplasm] => inositol-P-ceramide C (C24) [Golgi] + diglyceride (1-18:0, 2-16:1) [Golgi membrane]
   Genes: KEI1 [YDR367W] and AUR1 [YKL004W]

2369. IPC synthase (PI (1-18:0, 2-16:1) ceramide-3 (C26)) (No1)
   ceramide-3 (C26) [Golgi] + 1-phosphatidyl-1D-myo-inositol (1-18:0, 2-16:1) [Golgi membrane] + 2.8144e-07 prot_P36107 [cytoplasm] + 2.8144e-07 prot_Q06346 [cytoplasm] => inositol-P-ceramide C (C26) [Golgi] + diglyceride (1-18:0, 2-16:1) [Golgi membrane]
   Genes: KEI1 [YDR367W] and AUR1 [YKL004W]

2370. IPC synthase (PI (1-18:0, 2-16:1) ceramide-4 (C24)) (No1)
   ceramide-4 (C24) [Golgi] + 1-phosphatidyl-1D-myo-inositol (1-18:0, 2-16:1) [Golgi membrane] + 2.8144e-07 prot_P36107 [cytoplasm] + 2.8144e-07 prot_Q06346 [cytoplasm] => inositol-P-ceramide D (C24) [Golgi] + diglyceride (1-18:0, 2-16:1) [Golgi membrane]
   Genes: KEI1 [YDR367W] and AUR1 [YKL004W]

2371. IPC synthase (PI (1-18:0, 2-16:1) ceramide-4 (C26)) (No1)
   ceramide-4 (C26) [Golgi] + 1-phosphatidyl-1D-myo-inositol (1-18:0, 2-16:1) [Golgi membrane] + 2.8144e-07 prot_P36107 [cytoplasm] + 2.8144e-07 prot_Q06346 [cytoplasm] => inositol-P-ceramide D (C26) [Golgi] + diglyceride (1-18:0, 2-16:1) [Golgi membrane]
   Genes: KEI1 [YDR367W] and AUR1 [YKL004W]

2372. draw_prot_P38242
   27.0349 prot_pool => prot_P38242  (cytoplasm)
   Genes: ALG14 [YBR070C]

2373. draw_prot_P38286
   38.7077 prot_pool => prot_P38286  (cytoplasm)
   Genes: IFA38 [YBR159W]

2374. draw_prot_P38287
   44.3814 prot_pool => prot_P38287  (cytoplasm)
   Genes: CSH1 [YBR161W]

2375. draw_prot_P38298
   36.4192 prot_pool => prot_P38298  (cytoplasm)
   Genes: YPC1 [YBR183W]

2376. draw_prot_P38342
   35.9721 prot_pool => prot_P38342  (cytoplasm)
   Genes: TSC10 [YBR265W]

2377. draw_prot_P38360
   131.874 prot_pool => prot_P38360  (cytoplasm)
   Genes: PCA1 [YBR295W]

2378. P-type cation-transporting ATPase (EC 3.6.3.3) (Cadmium resistance protein 2) (Cadmium-translocating P-type ATPase) (Cd(2+)-exporting ATPase) (No1)
   ATP [cytoplasm] + H2O [cytoplasm] + cadmium(2+) [cytoplasm] + 1.1111e-05 prot_P38360 [cytoplasm] => ADP [cytoplasm] + H+ [cytoplasm] + phosphate [cytoplasm] + cadmium(2+) [extracellular]
   Genes: PCA1 [YBR295W]

2379. draw_prot_P38604
   83.4594 prot_pool => prot_P38604  (cytoplasm)
   Genes: ERG7 [YHR072W]

2380. draw_prot_P38631
   214.849 prot_pool => prot_P38631  (cytoplasm)
   Genes: FKS1 [YLR342W]

2381. draw_prot_P38635
   38.5814 prot_pool => prot_P38635  (cytoplasm)
   Genes: HIS2 [YFR025C]

2382. draw_prot_P38693
   52.699 prot_pool => prot_P38693  (cytoplasm)
   Genes: PHO12 [YHR215W]

2383. draw_prot_P38697
   56.5294 prot_pool => prot_P38697  (cytoplasm)
   Genes: IMD2 [YHR216W]

2384. draw_prot_P38698
   45.0509 prot_pool => prot_P38698  (cytoplasm)
   Genes: PPX1 [YHR201C]

2385. Triphosphate phosphohydrolase (No1)
   8.0283e-05 prot_P38698 + pmet_r_4403 => diphosphate + phosphate  (cytoplasm)
   Genes: PPX1 [YHR201C]

2386. draw_prot_P38703
   48.4539 prot_pool => prot_P38703  (cytoplasm)
   Genes: LAG1 [YHL003C]

2387. draw_prot_P38705
   50.3895 prot_pool => prot_P38705  (cytoplasm)
   Genes: DIA4 [YHR011W]

2388. draw_prot_P38709
   55.9996 prot_pool => prot_P38709  (cytoplasm)
   Genes: YHL012W

2389. draw_prot_P38710
   32.8228 prot_pool => prot_P38710  (cytoplasm)
   Genes: INM1 [YHR046C]

2390. draw_prot_P38744
   14.026 prot_pool => prot_P38744  (cytoplasm)
   Genes: MCO14 [YHL018W]

2391. 4a-hydroxytetrahydrobiopterin hydro-lyase (No1)
   4a-Hydroxytetrahydrobiopterin [mitochondrion] + 1.1574e-05 prot_P38744 [cytoplasm] => H2O [mitochondrion] + Dihydrobiopterin [mitochondrion]
   Genes: MCO14 [YHL018W]

2392. 4a-hydroxytetrahydrobiopterin hydro-lyase (reversible) (No1)
   H2O [mitochondrion] + Dihydrobiopterin [mitochondrion] + 1.1574e-05 prot_P38744 [cytoplasm] => 4a-Hydroxytetrahydrobiopterin [mitochondrion]
   Genes: MCO14 [YHL018W]

2393. draw_prot_P38773
   27.1647 prot_pool => prot_P38773  (cytoplasm)
   Genes: DOG2 [YHR043C]

2394. 2-Deoxy-D-glucose 6-phosphate phosphohydrolase (No1)
   pmet_r_4191 + 3.3347e-07 prot_P38773 => phosphate + 2-deoxy-D-glucose  (cytoplasm)
   Genes: DOG2 [YHR043C]

2395. 2-Deoxy-D-glucose 6-phosphate phosphohydrolase (reversible) (arm)
   phosphate + 2-deoxy-D-glucose => pmet_r_4191_REV  (cytoplasm)
   Genes: DOG2 [YHR043C] or DOG1 [YHR044C]

2396. 2-Deoxy-D-glucose 6-phosphate phosphohydrolase (reversible) (No1)
   3.3347e-07 prot_P38773 + pmet_r_4191_REV => H2O + 2-deoxy-D-glucose 6-phosphate  (cytoplasm)
   Genes: DOG2 [YHR043C]

2397. 2-Deoxy-D-glucose 6-phosphate phosphohydrolase (arm)
   H2O + 2-deoxy-D-glucose 6-phosphate => pmet_r_4191  (cytoplasm)
   Genes: DOG2 [YHR043C] or DOG1 [YHR044C]

2398. 2-Deoxy-D-glucose 6-phosphate phosphohydrolase (No2)
   pmet_r_4191 + 3.3347e-07 prot_P38774 => phosphate + 2-deoxy-D-glucose  (cytoplasm)
   Genes: DOG1 [YHR044C]

2399. 2-Deoxy-D-glucose 6-phosphate phosphohydrolase (reversible) (No2)
   3.3347e-07 prot_P38774 + pmet_r_4191_REV => H2O + 2-deoxy-D-glucose 6-phosphate  (cytoplasm)
   Genes: DOG1 [YHR044C]

2400. draw_prot_P38774
   27.0995 prot_pool => prot_P38774  (cytoplasm)
   Genes: DOG1 [YHR044C]

2401. draw_prot_P38790
   33.0548 prot_pool => prot_P38790  (cytoplasm)
   Genes: HTD2 [YHR067W]

2402. 3-hydroxyacyl-thioester dehydratase (trans-but-2-enoyl-ACP) (No1)
   3-hydroxybutanoyl-ACP [mitochondrion] + 2.9551e-10 prot_P38790 [cytoplasm] => H2O [mitochondrion] + trans-but-2-enoyl-ACP [mitochondrion]
   Genes: HTD2 [YHR067W]

2403. 3-hydroxyacyl-thioester dehydratase (trans-but-2-enoyl-ACP) (reversible) (No1)
   H2O [mitochondrion] + trans-but-2-enoyl-ACP [mitochondrion] + 2.9551e-10 prot_P38790 [cytoplasm] => 3-hydroxybutanoyl-ACP [mitochondrion]
   Genes: HTD2 [YHR067W]

2404. 3-hydroxyacyl-thioester dehydratase (trans-hex-2-enoyl-ACP) (No1)
   3-hydroxyhexanoyl-ACP [mitochondrion] + 2.9551e-10 prot_P38790 [cytoplasm] => H2O [mitochondrion] + trans-hex-2-enoyl-ACP [mitochondrion]
   Genes: HTD2 [YHR067W]

2405. 3-hydroxyacyl-thioester dehydratase (trans-hex-2-enoyl-ACP) (reversible) (No1)
   H2O [mitochondrion] + trans-hex-2-enoyl-ACP [mitochondrion] + 2.9551e-10 prot_P38790 [cytoplasm] => 3-hydroxyhexanoyl-ACP [mitochondrion]
   Genes: HTD2 [YHR067W]

2406. 3-hydroxyacyl-thioester dehydratase (trans-oct-2-enoyl-ACP) (No1)
   3-hydroxyoctanoyl-ACP [mitochondrion] + 2.9551e-10 prot_P38790 [cytoplasm] => H2O [mitochondrion] + trans-oct-2-enoyl-ACP [mitochondrion]
   Genes: HTD2 [YHR067W]

2407. 3-hydroxyacyl-thioester dehydratase (trans-oct-2-enoyl-ACP) (reversible) (No1)
   H2O [mitochondrion] + trans-oct-2-enoyl-ACP [mitochondrion] + 2.9551e-10 prot_P38790 [cytoplasm] => 3-hydroxyoctanoyl-ACP [mitochondrion]
   Genes: HTD2 [YHR067W]

2408. draw_prot_P38795
   80.6851 prot_pool => prot_P38795  (cytoplasm)
   Genes: QNS1 [YHR074W]

2409. draw_prot_P38812
   20.9449 prot_pool => prot_P38812  (cytoplasm)
   Genes: GEP4 [YHR100C]

2410. draw_prot_P38818
   68.2836 prot_pool => prot_P38818  (cytoplasm)
   Genes: CTM1 [YHR109W]

2411. draw_prot_P38827
   123.911 prot_pool => prot_P38827  (cytoplasm)
   Genes: SET1 [YHR119W]

2412. draw_prot_P38913
   35.5458 prot_pool => prot_P38913  (cytoplasm)
   Genes: FAD1 [YDL045C]

2413. FMN adenylyltransferase (No1)
   ATP [mitochondrion] + FMN [mitochondrion] + H+ [mitochondrion] + 0.33548 prot_P38913 [cytoplasm] => diphosphate [mitochondrion] + FAD [mitochondrion]
   Genes: FAD1 [YDL045C]

2414. draw_prot_P38929
   130.86 prot_pool => prot_P38929  (cytoplasm)
   Genes: PMC1 [YGL006W]

2415. Calcium-transporting ATPase 2 (EC 3.6.3.8) (Vacuolar Ca(2+)-ATPase) (No1)
   H2O [vacuole] + Ca(2+) [cytoplasm] + ATP [vacuole] + 2.1368e-06 prot_P38929 [cytoplasm] => H+ [vacuole] + phosphate [vacuole] + Ca(2+) [vacuole] + ADP [vacuole]
   Genes: PMC1 [YGL006W]

2416. draw_prot_P38954
   60.8726 prot_pool => prot_P38954  (cytoplasm)
   Genes: IPT1 [YDR072C]

2417. draw_prot_P38994
   89.3196 prot_pool => prot_P38994  (cytoplasm)
   Genes: MSS4 [YDR208W]

2418. draw_prot_P38995
   109.828 prot_pool => prot_P38995  (cytoplasm)
   Genes: CCC2 [YDR270W]

2419. Copper-transporting ATPase (EC 3.6.3.54) (Cu(2+)-ATPase) (No1)
   ATP [cytoplasm] + H2O [cytoplasm] + Cu2(+) [cytoplasm] + 1.1111e-05 prot_P38995 [cytoplasm] => ADP [cytoplasm] + H+ [cytoplasm] + phosphate [cytoplasm] + Cu2(+) [Golgi]
   Genes: CCC2 [YDR270W]

2420. draw_prot_P39002
   77.9456 prot_pool => prot_P39002  (cytoplasm)
   Genes: FAA3 [YIL009W]

2421. draw_prot_P39006
   56.5942 prot_pool => prot_P39006  (cytoplasm)
   Genes: PSD1 [YNL169C]

2422. draw_prot_P39007
   81.5281 prot_pool => prot_P39007  (cytoplasm)
   Genes: STT3 [YGL022W]

2423. draw_prot_P39104
   119.922 prot_pool => prot_P39104  (cytoplasm)
   Genes: PIK1 [YNL267W]

2424. draw_prot_P39109
   171.12 prot_pool => prot_P39109  (cytoplasm)
   Genes: YCF1 [YDR135C]

2425. draw_prot_P39111
   13.461 prot_pool => prot_P39111  (cytoplasm)
   Genes: VMA7 [YGR020C]

2426. draw_prot_P39524
   153.763 prot_pool => prot_P39524  (cytoplasm)
   Genes: DRS2 [YAL026C]

2427. phosphatidylethanolamine (1-16:0, 2-16:1) transport, Golgi membrane-ER membrane (No1)
   phosphatidylethanolamine (1-16:0, 2-16:1) [Golgi membrane] + 2.1786e-06 prot_P39524 [cytoplasm] => phosphatidylethanolamine (1-16:0, 2-16:1) [endoplasmic reticulum membrane]
   Genes: DRS2 [YAL026C]

2428. phosphatidylethanolamine (1-16:0, 2-16:1) [endoplasmic reticulum membrane] SLIME rxn
   phosphatidylethanolamine (1-16:0, 2-16:1) [endoplasmic reticulum membrane] => 0.689954 phosphatidylethanolamine backbone [endoplasmic reticulum membrane] + 0.256429 C16:0 chain [cytoplasm] + 0.254413 C16:1 chain [cytoplasm]

2429. phosphatidylethanolamine transport, ER membrane-cytoplasm
   phosphatidylethanolamine backbone [endoplasmic reticulum membrane] => phosphatidylethanolamine backbone [cytoplasm]

2430. phosphatidylethanolamine transport, ER membrane-cytoplasm (reversible)
   phosphatidylethanolamine backbone [cytoplasm] => phosphatidylethanolamine backbone [endoplasmic reticulum membrane]

2431. phosphatidylethanolamine (1-16:0, 2-16:1) transport, ER membrane-lipid particle
   phosphatidylethanolamine (1-16:0, 2-16:1) [endoplasmic reticulum membrane] => phosphatidylethanolamine (1-16:0, 2-16:1) [lipid particle]

2432. phosphatidylethanolamine (1-16:0, 2-16:1) transport, ER membrane-lipid particle (reversible)
   phosphatidylethanolamine (1-16:0, 2-16:1) [lipid particle] => phosphatidylethanolamine (1-16:0, 2-16:1) [endoplasmic reticulum membrane]

2433. phosphatidylethanolamine (1-16:0, 2-16:1) transport, mitochondrial membrane-ER membrane (reversible)
   phosphatidylethanolamine (1-16:0, 2-16:1) [endoplasmic reticulum membrane] => phosphatidylethanolamine (1-16:0, 2-16:1) [mitochondrial membrane]

2434. phosphatidylethanolamine (1-16:0, 2-16:1) transport, mitochondrial membrane-ER membrane
   phosphatidylethanolamine (1-16:0, 2-16:1) [mitochondrial membrane] => phosphatidylethanolamine (1-16:0, 2-16:1) [endoplasmic reticulum membrane]

2435. phosphatidylethanolamine (1-16:0, 2-16:1) transport, vacuolar membrane-ER membrane (reversible)
   phosphatidylethanolamine (1-16:0, 2-16:1) [endoplasmic reticulum membrane] => phosphatidylethanolamine (1-16:0, 2-16:1) [vacuolar membrane]

2436. phosphatidylethanolamine (1-16:0, 2-16:1) transport, vacuolar membrane-ER membrane
   phosphatidylethanolamine (1-16:0, 2-16:1) [vacuolar membrane] => phosphatidylethanolamine (1-16:0, 2-16:1) [endoplasmic reticulum membrane]

2437. phosphatidylethanolamine (1-16:0, 2-16:1) transport, ER membrane-cell envelope (No1)
   phosphatidylethanolamine (1-16:0, 2-16:1) [endoplasmic reticulum membrane] + 2.1786e-06 prot_P39524 [cytoplasm] => phosphatidylethanolamine (1-16:0, 2-16:1) [cell envelope]
   Genes: DRS2 [YAL026C]

2438. phosphatidylethanolamine (1-16:0, 2-16:1) transport, ER membrane-cell envelope (reversible) (No1)
   phosphatidylethanolamine (1-16:0, 2-16:1) [cell envelope] + 2.1786e-06 prot_P39524 [cytoplasm] => phosphatidylethanolamine (1-16:0, 2-16:1) [endoplasmic reticulum membrane]
   Genes: DRS2 [YAL026C]

2439. phosphatidylethanolamine (1-16:0, 2-16:1) transport, Golgi membrane-ER membrane (reversible) (No1)
   phosphatidylethanolamine (1-16:0, 2-16:1) [endoplasmic reticulum membrane] + 2.1786e-06 prot_P39524 [cytoplasm] => phosphatidylethanolamine (1-16:0, 2-16:1) [Golgi membrane]
   Genes: DRS2 [YAL026C]

2440. phosphatidylethanolamine (1-16:1, 2-16:1) transport, Golgi membrane-ER membrane (No1)
   phosphatidylethanolamine (1-16:1, 2-16:1) [Golgi membrane] + 2.1786e-06 prot_P39524 [cytoplasm] => phosphatidylethanolamine (1-16:1, 2-16:1) [endoplasmic reticulum membrane]
   Genes: DRS2 [YAL026C]

2441. phosphatidylethanolamine (1-16:1, 2-16:1) [endoplasmic reticulum membrane] SLIME rxn
   phosphatidylethanolamine (1-16:1, 2-16:1) [endoplasmic reticulum membrane] => 0.687939 phosphatidylethanolamine backbone [endoplasmic reticulum membrane] + 0.508826 C16:1 chain [cytoplasm]

2442. phosphatidylethanolamine (1-16:1, 2-16:1) transport, ER membrane-lipid particle
   phosphatidylethanolamine (1-16:1, 2-16:1) [endoplasmic reticulum membrane] => phosphatidylethanolamine (1-16:1, 2-16:1) [lipid particle]

2443. phosphatidylethanolamine (1-16:1, 2-16:1) transport, ER membrane-lipid particle (reversible)
   phosphatidylethanolamine (1-16:1, 2-16:1) [lipid particle] => phosphatidylethanolamine (1-16:1, 2-16:1) [endoplasmic reticulum membrane]

2444. phosphatidylethanolamine (1-16:1, 2-16:1) transport, mitochondrial membrane-ER membrane (reversible)
   phosphatidylethanolamine (1-16:1, 2-16:1) [endoplasmic reticulum membrane] => phosphatidylethanolamine (1-16:1, 2-16:1) [mitochondrial membrane]

2445. phosphatidylethanolamine (1-16:1, 2-16:1) transport, mitochondrial membrane-ER membrane
   phosphatidylethanolamine (1-16:1, 2-16:1) [mitochondrial membrane] => phosphatidylethanolamine (1-16:1, 2-16:1) [endoplasmic reticulum membrane]

2446. phosphatidylethanolamine (1-16:1, 2-16:1) transport, vacuolar membrane-ER membrane (reversible)
   phosphatidylethanolamine (1-16:1, 2-16:1) [endoplasmic reticulum membrane] => phosphatidylethanolamine (1-16:1, 2-16:1) [vacuolar membrane]

2447. phosphatidylethanolamine (1-16:1, 2-16:1) transport, vacuolar membrane-ER membrane
   phosphatidylethanolamine (1-16:1, 2-16:1) [vacuolar membrane] => phosphatidylethanolamine (1-16:1, 2-16:1) [endoplasmic reticulum membrane]

2448. phosphatidylethanolamine (1-16:1, 2-16:1) transport, ER membrane-cell envelope (No1)
   phosphatidylethanolamine (1-16:1, 2-16:1) [endoplasmic reticulum membrane] + 2.1786e-06 prot_P39524 [cytoplasm] => phosphatidylethanolamine (1-16:1, 2-16:1) [cell envelope]
   Genes: DRS2 [YAL026C]

2449. phosphatidylethanolamine (1-16:1, 2-16:1) transport, ER membrane-cell envelope (reversible) (No1)
   phosphatidylethanolamine (1-16:1, 2-16:1) [cell envelope] + 2.1786e-06 prot_P39524 [cytoplasm] => phosphatidylethanolamine (1-16:1, 2-16:1) [endoplasmic reticulum membrane]
   Genes: DRS2 [YAL026C]

2450. phosphatidylethanolamine (1-16:1, 2-16:1) transport, Golgi membrane-ER membrane (reversible) (No1)
   phosphatidylethanolamine (1-16:1, 2-16:1) [endoplasmic reticulum membrane] + 2.1786e-06 prot_P39524 [cytoplasm] => phosphatidylethanolamine (1-16:1, 2-16:1) [Golgi membrane]
   Genes: DRS2 [YAL026C]

2451. phosphatidylethanolamine (1-18:0, 2-16:1) transport, Golgi membrane-ER membrane (No1)
   phosphatidylethanolamine (1-18:0, 2-16:1) [Golgi membrane] + 2.1786e-06 prot_P39524 [cytoplasm] => phosphatidylethanolamine (1-18:0, 2-16:1) [endoplasmic reticulum membrane]
   Genes: DRS2 [YAL026C]

2452. phosphatidylethanolamine (1-18:0, 2-16:1) [endoplasmic reticulum membrane] SLIME rxn
   phosphatidylethanolamine (1-18:0, 2-16:1) [endoplasmic reticulum membrane] => 0.718008 phosphatidylethanolamine backbone [endoplasmic reticulum membrane] + 0.254413 C16:1 chain [cytoplasm] + 0.284483 C18:0 chain [cytoplasm]

2453. phosphatidylethanolamine (1-18:0, 2-16:1) transport, ER membrane-lipid particle
   phosphatidylethanolamine (1-18:0, 2-16:1) [endoplasmic reticulum membrane] => phosphatidylethanolamine (1-18:0, 2-16:1) [lipid particle]

2454. phosphatidylethanolamine (1-18:0, 2-16:1) transport, ER membrane-lipid particle (reversible)
   phosphatidylethanolamine (1-18:0, 2-16:1) [lipid particle] => phosphatidylethanolamine (1-18:0, 2-16:1) [endoplasmic reticulum membrane]

2455. phosphatidylethanolamine (1-18:0, 2-16:1) transport, mitochondrial membrane-ER membrane (reversible)
   phosphatidylethanolamine (1-18:0, 2-16:1) [endoplasmic reticulum membrane] => phosphatidylethanolamine (1-18:0, 2-16:1) [mitochondrial membrane]

2456. phosphatidylethanolamine (1-18:0, 2-16:1) transport, mitochondrial membrane-ER membrane
   phosphatidylethanolamine (1-18:0, 2-16:1) [mitochondrial membrane] => phosphatidylethanolamine (1-18:0, 2-16:1) [endoplasmic reticulum membrane]

2457. phosphatidylethanolamine (1-18:0, 2-16:1) transport, vacuolar membrane-ER membrane (reversible)
   phosphatidylethanolamine (1-18:0, 2-16:1) [endoplasmic reticulum membrane] => phosphatidylethanolamine (1-18:0, 2-16:1) [vacuolar membrane]

2458. phosphatidylethanolamine (1-18:0, 2-16:1) transport, vacuolar membrane-ER membrane
   phosphatidylethanolamine (1-18:0, 2-16:1) [vacuolar membrane] => phosphatidylethanolamine (1-18:0, 2-16:1) [endoplasmic reticulum membrane]

2459. phosphatidylethanolamine (1-18:0, 2-16:1) transport, ER membrane-cell envelope (No1)
   phosphatidylethanolamine (1-18:0, 2-16:1) [endoplasmic reticulum membrane] + 2.1786e-06 prot_P39524 [cytoplasm] => phosphatidylethanolamine (1-18:0, 2-16:1) [cell envelope]
   Genes: DRS2 [YAL026C]

2460. phosphatidylethanolamine (1-18:0, 2-16:1) transport, ER membrane-cell envelope (reversible) (No1)
   phosphatidylethanolamine (1-18:0, 2-16:1) [cell envelope] + 2.1786e-06 prot_P39524 [cytoplasm] => phosphatidylethanolamine (1-18:0, 2-16:1) [endoplasmic reticulum membrane]
   Genes: DRS2 [YAL026C]

2461. phosphatidylethanolamine (1-18:0, 2-16:1) transport, Golgi membrane-ER membrane (reversible) (No1)
   phosphatidylethanolamine (1-18:0, 2-16:1) [endoplasmic reticulum membrane] + 2.1786e-06 prot_P39524 [cytoplasm] => phosphatidylethanolamine (1-18:0, 2-16:1) [Golgi membrane]
   Genes: DRS2 [YAL026C]

2462. phosphatidylethanolamine (1-18:1, 2-16:1) transport, Golgi membrane-ER membrane (No1)
   phosphatidylethanolamine (1-18:1, 2-16:1) [Golgi membrane] + 2.1786e-06 prot_P39524 [cytoplasm] => phosphatidylethanolamine (1-18:1, 2-16:1) [endoplasmic reticulum membrane]
   Genes: DRS2 [YAL026C]

2463. phosphatidylethanolamine (1-18:1, 2-16:1) [endoplasmic reticulum membrane] SLIME rxn
   phosphatidylethanolamine (1-18:1, 2-16:1) [endoplasmic reticulum membrane] => 0.715992 phosphatidylethanolamine backbone [endoplasmic reticulum membrane] + 0.254413 C16:1 chain [cytoplasm] + 0.282467 C18:1 chain [cytoplasm]

2464. phosphatidylethanolamine (1-18:1, 2-16:1) transport, ER membrane-lipid particle
   phosphatidylethanolamine (1-18:1, 2-16:1) [endoplasmic reticulum membrane] => phosphatidylethanolamine (1-18:1, 2-16:1) [lipid particle]

2465. phosphatidylethanolamine (1-18:1, 2-16:1) transport, ER membrane-lipid particle (reversible)
   phosphatidylethanolamine (1-18:1, 2-16:1) [lipid particle] => phosphatidylethanolamine (1-18:1, 2-16:1) [endoplasmic reticulum membrane]

2466. phosphatidylethanolamine (1-18:1, 2-16:1) transport, mitochondrial membrane-ER membrane (reversible)
   phosphatidylethanolamine (1-18:1, 2-16:1) [endoplasmic reticulum membrane] => phosphatidylethanolamine (1-18:1, 2-16:1) [mitochondrial membrane]

2467. phosphatidylethanolamine (1-18:1, 2-16:1) transport, mitochondrial membrane-ER membrane
   phosphatidylethanolamine (1-18:1, 2-16:1) [mitochondrial membrane] => phosphatidylethanolamine (1-18:1, 2-16:1) [endoplasmic reticulum membrane]

2468. phosphatidylethanolamine (1-18:1, 2-16:1) transport, vacuolar membrane-ER membrane (reversible)
   phosphatidylethanolamine (1-18:1, 2-16:1) [endoplasmic reticulum membrane] => phosphatidylethanolamine (1-18:1, 2-16:1) [vacuolar membrane]